AGORA2 Pseudomonas aeruginosa MPAO1 P1: Steroid metabolism
Organism: Pseudomonas aeruginosa MPAO1 P1
5 reactions and 16 genes.
Reactions are grouped by the subsystem they have in other AGORA2 strains.

1. 5alpha-cholestan-3-one:NADP+ delta7-oxidoreductase (ACDOR)
   5alpha-Cholestan-3-one + Nicotinamide adenine dinucleotide phosphate ⇌ 4-Cholesten-3-one + proton + Nicotinamide adenine dinucleotide phosphate - reduced  (cytoplasm)
   Genes: WP_003113313.1

2. 3alpha,7alpha,24-trihydroxy-5beta-cholestanoyl-CoA oxidoreductase (NAD) (CE5166OR)
   25(S)-trihydroxycoprostanoyl-CoA + Nicotinamide adenine dinucleotide ⇌ 3a,7a-Dihydroxy-5b-24-oxocholestanoyl-CoA + proton + Nicotinamide adenine dinucleotide - reduced  (cytoplasm)
   Genes: O1O_RS53255 or WP_003113884.1 or O1O_RS40220 or WP_003114595.1 or WP_003114059.1 or WP_003102518.1 or O1O_RS51900 or O1O_RS46730 or O1O_RS42260 or O1O_RS47705 or WP_003100703.1

3. cholesterol ester acylhydrolase (CHEAH)
   Water + cholesterol ester ⇌ R total 2 position + cholesterol + proton  (cytoplasm)
   Genes: WP_003114725.1

4. ergosterol:NADP+ D24(241)-oxidoreductase (ERGTLOR)
   Ergosterol + Nicotinamide adenine dinucleotide phosphate ⇌ Ergosta-5,7,22,24,(28)-tetraen-3beta-ol + proton + Nicotinamide adenine dinucleotide phosphate - reduced  (cytoplasm)
   Genes: WP_003112745.1

5. Steryl-Sulfatase (STS1), EC 3.1.6.2
   3beta-hydroxyandrost-5-en-17-one 3-sulfate(1-) + Water → 3beta-hydroxyandrost-5-en-17-one + proton + sulfate  (cytoplasm)
   Genes: O1O_RS53710 or WP_003114636.1

Genes: WP_003113313.1, O1O_RS53255, WP_003113884.1, O1O_RS40220, WP_003114595.1, WP_003114059.1, WP_003102518.1, O1O_RS51900, O1O_RS46730, O1O_RS42260, O1O_RS47705, WP_003100703.1, WP_003114725.1, WP_003112745.1, O1O_RS53710, WP_003114636.1